Transport [c, er] in Saccharomyces cerevisiae S288C
Subsystem of Model Exported from COBRA Toolbox (hongzhonglu/yeast_GEM_multi_omics_analysis), a genome-scale metabolic model of Saccharomyces cerevisiae S288C. It holds 27 reactions and 3 genes.

- 1D-myo-inositol 1-phosphate (s_0127) <-> 1D-myo-inositol 1-phosphate (s_0126) in the cytoplasm. 1D-myo-inositol 1-phosphate transport, no gene assigned.
- ADP (s_0394) <-> ADP (s_0395) in the cytoplasm. ADP transport, no gene assigned.
- ATP (s_0434) <-> ATP (s_0435) in the cytoplasm. ATP transport, no gene assigned.
- CO2 (s_0456) <-> CO2 (s_0457) in the cytoplasm. CO2 transport, no gene assigned.
- CoA (s_0529) <-> CoA (s_0530) in the cytoplasm. coenzyme A transport, no gene assigned.
- dolichyl phosphate (s_0645) <-> dolichyl phosphate (s_0646) in the cytoplasm. dolichol phosphate transport, no gene assigned.
- ergosta-5,7,22,24(28)-tetraen-3beta-ol (s_0662) <-> ergosta-5,7,22,24(28)-tetraen-3beta-ol (s_0663) in the cytoplasm. ergosta-5,6,22,24,(28)-tetraen-3beta-ol transport, no gene assigned.
- ergosterol (s_0667) <-> ergosterol (s_0666) in the cytoplasm. ergosterol transport, no gene assigned.
- H+ (s_0794) <-> H+ (s_0795) in the cytoplasm. H+ diffusion, no gene assigned.
- hexacosanoyl-CoA (s_0816) <-> hexacosanoyl-CoA (s_0817) in the cytoplasm. hexacosanoyl-CoA transport, no gene assigned.
- mannan (s_1107) <-> mannan (s_1108) in the cytoplasm. mannan transport, no gene assigned.
- NADP(+) (s_1207) <-> NADP(+) (s_1208) in the cytoplasm. NADP(+) transport, no gene assigned.
- NADPH (s_1212) <-> NADPH (s_1213) in the cytoplasm. NADPH transport, no gene assigned.
- oxygen (s_1275) <-> oxygen (s_1276) in the cytoplasm. O2 transport, no gene assigned.
- palmitoyl-CoA (s_1302) <-> palmitoyl-CoA (s_1303) in the cytoplasm. palmitoyl-CoA transport, no gene assigned.
- squalene (s_1447) <-> squalene (s_1448) in the cytoplasm. squalene transport, no gene assigned.
- (S)-2,3-epoxysqualene (s_0038) <-> (S)-2,3-epoxysqualene (s_0037) in the cytoplasm. squalene-2,3-epoxide transport, no gene assigned.
- tetracosanoyl-CoA (s_1479) <-> tetracosanoyl-CoA (s_1480) in the cytoplasm. tetracosanoyl-CoA transport, no gene assigned.
- H2O (s_0803) <-> H2O (s_0804) in the cytoplasm. water diffusion, encoded by AQY2 or AQY1.
- long-chain base backbone (s_3726) -> long-chain base backbone (s_3727) in the cytoplasm. long-chain base transport, no gene assigned. pseudo-reaction part of the SLIMEr formalism (PR #112); units in mg/gDWh
- long-chain base phosphate backbone (s_3728) -> long-chain base phosphate backbone (s_3729) in the cytoplasm. long-chain base phosphate transport, no gene assigned. pseudo-reaction part of the SLIMEr formalism (PR #112); units in mg/gDWh
- ATP + H2O + Mn(2+) <-> ADP + H+ + phosphate + Mn(2+) in the cytoplasm. Manganese-transporting ATPase 1 (EC 3.6.3.-), encoded by SPF1. added after new annotation (PR #142)
- acetate (s_0362) <-> acetate (s_0363) in the cytoplasm. acetate transport, no gene assigned.
- H+ (s_0794) + O-phosphoethanolamine (s_1239) <-> H+ (s_0795) + O-phosphoethanolamine (s_1240) in the cytoplasm. O-phosphoethanolamine transport, no gene assigned.
- UMP (s_1545) <-> UMP (s_3781) in the cytoplasm. UMP transport, no gene assigned.
- glutathione (s_0750) <-> glutathione (s_3831) in the cytoplasm. glutathione transport, no gene assigned.
- UDP-D-glucose (s_1543) <-> UDP-D-glucose (s_4015) in the cytoplasm. UDP-D-glucose transport, no gene assigned.